KBase model GCF_000276685.1: Exchange and demand reactions
Organism: Taylorella equigenitalis ATCC 35865
74 reactions.

Boundary reactions, extracellular space, leaves the system: CO2; Gly-Gln; Succinate; Fumarate; Gly-Tyr; Gly-Phe; Ornithine; ala-L-asp-L; Gly-Cys; Gly-Leu; ala-L-glu-L; L-Lysine; L-Aspartate; D-Methionine; Salicin; Sorbitol; Dulcose; L-Isoleucine; D-Mannose; Hg2+; gly-glu-L; PAN; D-Mannitol; Sucrose; met-L-ala-L; Maltose; HYXN; L-methionine R-oxide; Ala-His; Uracil; Ursin; Gly-Met; L-Leucine; Cys-Gly; Spermidine; ala-L-Thr-L; Ala-Gln; L-Valine; Cd2+; gly-pro-L; L-alanylglycine; Ala-Leu; gly-asn-L; L-Methionine S-oxide; L-Glutamate; GLUM; L-Histidine; Putrescine; Pb; N-Acetyl-D-glucosamine; gly-asp-L; L-Methionine; L-Proline; TRHL; D-Fructose.

Boundary reactions, extracellular space, both ways: Co2+; Zn2+; Mg; Cl-; Mn2+; fe3; D-Glucose; NH3; Na+; Phosphate; Ca2+; K+; O2; H+; H2O; Cu2+; Sulfate.

Boundary reactions, cytosol, leaves the system: S-Adenosyl-4-methylthio-2-oxobutanoate; Biomass.